One subsystem of iECIAI39_1322 (pascalaldo/bigg_models_data), a genome-scale metabolic model of an organism or community that the file does not name: 22 reactions and 23 genes.

1. Alanyl-tRNA synthetase, EC 6.1.1.7
   ATP + tRNA(Ala) + L-Alanine => L-Alanyl-tRNA(Ala) + AMP + Diphosphate  (cytosol)
   Genes: ECIAI39_2882

2. Arginyl-tRNA synthetase, EC 6.1.1.19
   tRNA(Arg) + ATP + L-Arginine => L-Arginyl-tRNA(Arg) + AMP + Diphosphate  (cytosol)
   Genes: ECIAI39_1173

3. Asparaginyl-tRNA synthetase, EC 6.1.1.22
   ATP + tRNA(Asn) + L-Asparagine => L-Asparaginyl-tRNA(Asn) + AMP + Diphosphate  (cytosol)
   Genes: ECIAI39_2217

4. Aspartyl-tRNA synthetase, EC 6.1.1.12, 6.1.1.23
   L-Aspartate + ATP + tRNA(Asp) => Diphosphate + AMP + L-Aspartyl-tRNA(Asp)  (cytosol)
   Genes: ECIAI39_1183

5. Cysteinyl-tRNA synthetase, EC 6.1.1.15, 6.1.1.16
   ATP + L-Cysteine + tRNA(Cys) => Diphosphate + AMP + L-Cysteinyl-tRNA(Cys)  (cytosol)
   Genes: ECIAI39_0491

6. Glutaminyl-tRNA synthetase, EC 6.1.1.18
   ATP + tRNA(Gln) + L-Glutamine => AMP + Diphosphate + L-Glutaminyl-tRNA(Gln)  (cytosol)
   Genes: ECIAI39_0637

7. Glycyl-tRNA synthetase, EC 6.1.1.14
   ATP + Glycine + tRNA(Gly) => Glycyl-tRNA(Gly) + Diphosphate + AMP  (cytosol)
   Genes: ECIAI39_4067 and ECIAI39_4068

8. Histidyl-tRNA synthetase, EC 6.1.1.21
   ATP + tRNA(His) + L-Histidine => L-Histidyl-tRNA(His) + AMP + Diphosphate  (cytosol)
   Genes: ECIAI39_2715

9. Isoleucyl-tRNA synthetase, EC 6.1.1.5
   tRNA(Ile) + ATP + L-Isoleucine => AMP + Diphosphate + L-Isoleucyl-tRNA(Ile)  (cytosol)
   Genes: ECIAI39_0027

10. Leucyl-tRNA synthetase, EC 6.1.1.4
   ATP + tRNA(Leu) + L-Leucine => L-Leucyl-tRNA(Leu) + AMP + Diphosphate  (cytosol)
   Genes: ECIAI39_0617

11. Lysyl-tRNA synthetase, EC 6.1.1.6
   tRNA(Lys) + ATP + L-Lysine => AMP + Diphosphate + L-Lysine-tRNA (Lys)  (cytosol)
   Genes: ECIAI39_3306

12. Methionyl-tRNA synthetase, EC 6.1.1.10
   L-Methionine + tRNA(Met) + ATP => L-Methionyl-tRNA (Met) + Diphosphate + AMP  (cytosol)
   Genes: ECIAI39_0902

13. Methionyl-tRNA formyltransferase, EC 2.1.2.9
   L-Methionyl-tRNA (Met) + 10-Formyltetrahydrofolate => N-Formylmethionyl-tRNA + H+ + 5,6,7,8-Tetrahydrofolate  (cytosol)
   Genes: ECIAI39_3782

14. Phenylalanyl-tRNA synthetase, EC 6.1.1.20
   tRNA(Phe) + ATP + L-Phenylalanine => L-Phenylalanyl-tRNA(Phe) + AMP + Diphosphate  (cytosol)
   Genes: ECIAI39_1340 and ECIAI39_1339

15. Prolyl-tRNA synthetase, EC 6.1.1.15
   ATP + tRNA(Pro) + L-Proline => Diphosphate + L-Prolyl-tRNA(Pro) + AMP  (cytosol)
   Genes: ECIAI39_0449

16. Seryl-tRNA synthetase, EC 6.1.1.11
   ATP + tRNA(Ser) + L-Serine => L-Seryl-tRNA(Ser) + Diphosphate + AMP  (cytosol)
   Genes: ECIAI39_2255

17. Seryl-tRNA synthetase (selenocystein), EC 6.1.1.11
   ATP + L-Serine + tRNA(SeCys) => AMP + L-Seryl-tRNA(Sec) + Diphosphate  (cytosol)
   Genes: ECIAI39_2255

18. selenocysteine synthase, EC 2.9.1.1
   Selenophosphate + L-Seryl-tRNA(Sec) => L-Selenocysteinyl-tRNA(Sec) + Phosphate + H+  (cytosol)
   Genes: ECIAI39_4109

19. Threonyl-tRNA synthetase, EC 6.1.1.3
   tRNA(Thr) + ATP + L-Threonine => AMP + L-Threonyl-tRNA(Thr) + Diphosphate  (cytosol)
   Genes: ECIAI39_1335

20. Tryptophanyl-tRNA synthetase, EC 6.1.1.2
   L-Tryptophan + tRNA(Trp) + ATP => L-Tryptophanyl-tRNA(Trp) + Diphosphate + AMP  (cytosol)
   Genes: ECIAI39_3862

21. tyrosyl-tRNA synthetase, EC 6.1.1.1
   tRNA(Tyr) + ATP + L-Tyrosine => AMP + Diphosphate + L-Tyrosyl-tRNA(Tyr)  (cytosol)
   Genes: ECIAI39_1418

22. Valyl-tRNA synthetase, EC 6.1.1.9
   L-Valine + tRNA(Val) + ATP => AMP + Diphosphate + L-Valyl-tRNA(Val)  (cytosol)
   Genes: ECIAI39_4731

Genes: ECIAI39_2882, ECIAI39_1173, ECIAI39_2217, ECIAI39_1183, ECIAI39_0491, ECIAI39_3782, ECIAI39_0637, ECIAI39_4067, ECIAI39_4068, ECIAI39_2715, ECIAI39_0027, ECIAI39_0617, ECIAI39_3306, ECIAI39_0902, ECIAI39_1340, ECIAI39_1339, ECIAI39_0449, ECIAI39_4109, ECIAI39_2255, ECIAI39_1335, ECIAI39_3862, ECIAI39_1418, ECIAI39_4731

Subsystem: tRNA Charging